EMBL GEMs Gluconobacter oxydans 621H: Carbohydrates and related molecules
Organism: Gluconobacter oxydans 621H
3 reactions and 1 gene.
The model file names no subsystems; reactions are grouped by the subsystem or pathway that their identifiers have in BiGG, VMH, KEGG or MetaCyc, so a group may be only a fragment of its pathway.

reaction | equation | compartment | EC | gene rule | PMID
ARABRr: Arabinose reductase | L-Arabinose + H+ + Nicotinamide adenine dinucleotide phosphate - reduced <=> Nicotinamide adenine dinucleotide phosphate + L Arabinitol | cytosol | 1.1.1.2, 1.1.1.21 | WP_011252220.1 | -
MCA: Methyl cis aconitase | 2-Methylcitrate <=> Methylisocitrate | cytosol | - | - | -
PGMT_B: B phosphoglucomutase | Beta D glucose 6 phosphate <=> Beta D Glucose 1 phosphate | cytosol | 5.4.2.6 | - | -